Path2Models BMID000000142817: Phosphonate and phosphinate metabolism
Organism: Helicobacter pylori Rif2
1 reaction and 1 gene.
The model assigns no subsystems; reactions are grouped by the KEGG pathway of their KEGG reaction, so a group may be only a fragment of its pathway. Arrows are two-way because the pipeline did not curate directions.

- H2O + hydrogen phosphonatoacetate(2-) <-> H(+) + acetate + phosphate in the intracellular. Phosphonoacetate phosphonohydrolase (EC 3.11.1.2), encoded by C730_04475.